AGORA2 Enterococcus faecalis 182970: Lysine metabolism
Organism: Enterococcus faecalis 182970
7 reactions and 6 genes.

1. 4-hydroxy-tetrahydrodipicolinate synthase
   L-Aspartate 4-semialdehyde + Pyruvate <=> 4-hydroxy-tetrahydrodipicolinate + Water + proton  (cytosol)
   Genes: 1151194.3.652.peg

2. 4-hydroxy-tetrahydrodipicolinate reductase
   4-hydroxy-tetrahydrodipicolinate + proton + Nicotinamide adenine dinucleotide - reduced <=> Water + Nicotinamide adenine dinucleotide + 2,3,4,5-Tetrahydrodipicolinate  (cytosol)
   Genes: 1151194.3.356.peg

3. L,L-diaminopimelate aminotransferase (irreversible)
   L-glutamate + Water + proton + 2,3,4,5-Tetrahydrodipicolinate => LL-2,6-Diaminoheptanedioate + 2-Oxoglutarate  (cytosol)
   Genes: 1151194.3.702.peg

4. diaminopimelate epimerase, EC 5.1.1.7
   LL-2,6-Diaminoheptanedioate <=> meso-2,6-Diaminoheptanedioate  (cytosol)
   Genes: Q9I_RS13425
   MetaNetX MNXR1432

5. Acetyl-L,L-diaminopimelate aminotransferase, EC 2.6.1.-
   2-Oxoglutarate + N6-Acetyl-LL-2,6-diaminoheptanedioate <=> N Acetyl L 2 amino 6 oxopimelate + L-glutamate  (cytosol)
   Genes: 1151194.3.701.peg
   MetaNetX MNXR36038

6. N-acetyl-L,L-diaminopimelate deacetylase irreversible
   Water + N6-Acetyl-LL-2,6-diaminoheptanedioate => LL-2,6-Diaminoheptanedioate + Acetate  (cytosol)
   Genes: 1151194.3.1998_17.peg

7. lysine decarboxylase, EC 4.1.1.18
   proton + L-lysine => 1,5-Diaminopentane + Carbon dioxide  (cytosol)
   MetaNetX MNXR3346

Genes: 1151194.3.702.peg, 1151194.3.356.peg, 1151194.3.652.peg, 1151194.3.701.peg, 1151194.3.1998_17.peg, Q9I_RS13425